One subsystem of AGORA2 Streptococcus pneumoniae GA13224, a genome-scale metabolic model of Streptococcus pneumoniae GA13224, version 2.01: 92 reactions and 3 genes.

- 10-methyl-undecanoyl-ACP + H+ + Malonyl-[acyl-carrier protein] → 12-methyl-3-oxo-tridecanoyl-ACP + acyl carrier protein + CO2 in the cytosol. 10-methyl-undecanoyl-ACPmalonyl-[acyl-carrier-protein] C-acyltransferase (decarboxylating) (EC 2.3.1.41), encoded by CN61_RS05180 and CN61_RS05205.
- 12-methyl-3-oxo-tridecanoyl-ACP + H+ + NADPH ⇌ 12-methyl-3-hydroxy-tridecanoyl-ACP + NADP+ in the cytosol. 12-methyl-3-oxo-tridecanoyl-ACPNADP+ oxidoreductase (EC 1.1.1.100), encoded by CN61_RS05200.
- 12-methyl-tridecanoyl-ACP + H+ + Malonyl-[acyl-carrier protein] → 14-methyl-3-oxo-pentadecanoyl-ACP + acyl carrier protein + CO2 in the cytosol. 12-methyl-tridecanoyl-ACPmalonyl-[acyl-carrier-protein] C-acyltransferase (decarboxylating) (EC 2.3.1.41), encoded by CN61_RS05180 and CN61_RS05205.
- 14-methyl-3-oxo-pentadecanoyl-ACP + H+ + NADPH ⇌ 14-methyl-3-hydroxy-pentadecanoyl-ACP + NADP+ in the cytosol. 14-methyl-3-oxo-pentadecanoyl-ACPNADP+ oxidoreductase (EC 1.1.1.100), encoded by CN61_RS05200.
- 2-methylpropionyl-ACP,isobutyryl-ACP + H+ + Malonyl-[acyl-carrier protein] → 4-methyl-3-oxo-pentanoyl-ACP + acyl carrier protein + CO2 in the cytosol. 2-methylpropionyl-ACPmalonyl-[acyl-carrier-protein] C-acyltransferase (decarboxylating) (EC 2.3.1.41), encoded by CN61_RS05180 and CN61_RS05205.
- 4-methyl-3-oxo-pentanoyl-ACP + H+ + NADPH ⇌ 4-methyl-3-hydroxy-pentanoyl-ACP + NADP+ in the cytosol. 4-methyl-3-oxo-pentanoyl-ACPNADP+ oxidoreductase (EC 1.1.1.100), encoded by CN61_RS05200.
- 3-methylbutanoyl-ACP,isovaleryl-ACP + H+ + Malonyl-[acyl-carrier protein] → 5-methyl-3-oxo-hexanoyl-ACP + acyl carrier protein + CO2 in the cytosol. 3-methylbutanoyl-ACPmalonyl-[acyl-carrier-protein] C-acyltransferase (decarboxylating) (EC 2.3.1.41), encoded by CN61_RS05180 and CN61_RS05205.
- 5-methyl-3-oxo-hexanoyl-ACP + H+ + NADPH ⇌ 5-methyl-3-hydroxy-hexanoyl-ACP + NADP+ in the cytosol. 5-methyl-3-oxo-hexanoyl-ACPNADP+ oxidoreductase (EC 1.1.1.100), encoded by CN61_RS05200.
- 5-methyl-3-hydroxy-hexanoyl-ACP → 5-methyl-trans-hex-2-enoyl-ACP + H2O in the cytosol. 5-methyl-3-hydroxy-hexanoyl-ACP hydro-lyase (EC 4.2.1.59), no gene assigned.
- 5-methyl-trans-hex-2-enoyl-ACP + H+ + NADPH → 5-methyl-hexanoyl-ACP + NADP+ in the cytosol. 5mthex2eACP[c][e]:nad[c]P+ oxidoreductase (A-specific) (EC 1.3.1.10), no gene assigned.
- 5-methyl-hexanoyl-ACP + H+ + Malonyl-[acyl-carrier protein] → 7-methyl-3-oxo-octanoyl-ACP + acyl carrier protein + CO2 in the cytosol. 5-methyl-hexanoyl-ACPmalonyl-[acyl-carrier-protein] C-acyltransferase (decarboxylating) (EC 2.3.1.41), encoded by CN61_RS05205 and CN61_RS05180.
- 7-methyl-3-oxo-octanoyl-ACP + H+ + NADPH ⇌ 7-methyl-3-hydroxy-octanoyl-ACP + NADP+ in the cytosol. 7-methyl-3-oxo-octanoyl-ACPNADP+ oxidoreductase (EC 1.1.1.100), encoded by CN61_RS05200.
- 7-methyl-3-hydroxy-octanoyl-ACP → 7-methyl-trans-oct-2-enoyl-ACP + H2O in the cytosol. 7-methyl-3-hydroxy-octanoyl-ACP hydro-lyase (EC 4.2.1.59), no gene assigned.
- 7-methyl-trans-oct-2-enoyl-ACP + H+ + NADPH → 7-methyl-octanoyl-ACP + NADP+ in the cytosol. 7mtoct2eACP[c][e]:nad[c]P+ oxidoreductase (A-specific) (EC 1.3.1.10), no gene assigned.
- 7-methyl-octanoyl-ACP + H+ + Malonyl-[acyl-carrier protein] → 9-methyl-3-oxo-decanoyl-ACP + acyl carrier protein + CO2 in the cytosol. 7-methyl-octanoyl-ACPmalonyl-[acyl-carrier-protein] C-acyltransferase (decarboxylating) (EC 2.3.1.41), encoded by CN61_RS05180 and CN61_RS05205.
- 9-methyl-3-oxo-decanoyl-ACP + H+ + NADPH ⇌ 9-methyl-3-hydroxy-decanoyl-ACP + NADP+ in the cytosol. 9-methyl-3-oxo-decanoyl-ACPNADP+ oxidoreductase (EC 1.1.1.100), encoded by CN61_RS05200.
- 9-methyl-3-hydroxy-decanoyl-ACP → 9-methyl-trans-dec-2-enoyl-ACP + H2O in the cytosol. 9-methyl-3-hydroxy-decanoyl-ACP hydro-lyase (EC 4.2.1.59), no gene assigned.
- 9-methyl-trans-dec-2-enoyl-ACP + H+ + NADH → 9-methyl-decanoyl-ACP + NAD+ in the cytosol. 9-methyl-trans-dec-2-enoyl-ACPNAD+ oxidoreductase (A-specific) (EC 1.3.1.9), no gene assigned.
- 9-methyl-decanoyl-ACP + H+ + Malonyl-[acyl-carrier protein] → 11-methyl-3-oxo-dodecanoyl-ACP + acyl carrier protein + CO2 in the cytosol. 9-methyl-decanoyl-ACPmalonyl-[acyl-carrier-protein] C-acyltransferase (decarboxylating) (EC 2.3.1.41), encoded by CN61_RS05205 and CN61_RS05180.
- 11-methyl-3-oxo-dodecanoyl-ACP + H+ + NADPH ⇌ 11-methyl-3-hydroxy-dodecanoyl-ACP + NADP+ in the cytosol. 11-methyl-3-oxo-dodecanoyl-ACPNADP+ oxidoreductase (EC 1.1.1.100), encoded by CN61_RS05200.
- 11-methyl-3-hydroxy-dodecanoyl-ACP → 11-methyl-trans-dodec-2-enoyl-ACP + H2O in the cytosol. 11-methyl-3-hydroxy-dodecanoyl-ACP hydro-lyase (EC 4.2.1.59), no gene assigned.
- 11-methyl-trans-dodec-2-enoyl-ACP + H+ + NADH → 11-methyl-dodecanoyl-ACP + NAD+ in the cytosol. 11-methyl-trans-dodec-2-enoyl-ACPNAD+ oxidoreductase (A-specific) (EC 1.3.1.9), no gene assigned.
- 11-methyl-dodecanoyl-ACP + H+ + Malonyl-[acyl-carrier protein] → 13-methyl-3-oxo-tetra-decanoyl-ACP + acyl carrier protein + CO2 in the cytosol. 11-methyl-dodecanoyl-ACPmalonyl-[acyl-carrier-protein] C-acyltransferase (decarboxylating) (EC 2.3.1.41), encoded by CN61_RS05205 and CN61_RS05180.
- 13-methyl-3-oxo-tetra-decanoyl-ACP + H+ + NADPH ⇌ 13-methyl-3-hydroxy-tetra-decanoyl-ACP + NADP+ in the cytosol. 13-methyl-3-oxo-tetra-decanoyl-ACPNADP+ oxidoreductase (EC 1.1.1.100), encoded by CN61_RS05200.
- 13-methyl-3-hydroxy-tetra-decanoyl-ACP → 13-methyl-trans-tetra-dec-2-enoyl-ACP + H2O in the cytosol. 13-methyl-3-hydroxy-tetra-decanoyl-ACP hydro-lyase (EC 4.2.1.59), no gene assigned.
- 13-methyl-trans-tetra-dec-2-enoyl-ACP + H+ + NADH → 13-methyl-tetra-decanoyl-ACP + NAD+ in the cytosol. 13-methyl-trans-tetra-dec-2-enoyl-ACPNAD+ oxidoreductase (A-specific) (EC 1.3.1.9), no gene assigned.
- 13-methyl-tetra-decanoyl-ACP + H+ + Malonyl-[acyl-carrier protein] → 15-methyl-3-oxo-hexa-decanoyl-ACP + acyl carrier protein + CO2 in the cytosol. 13-methyl-tetra-decanoyl-ACPmalonyl-[acyl-carrier-protein] C-acyltransferase (decarboxylating) (EC 2.3.1.41), encoded by CN61_RS05180 and CN61_RS05205.
- 15-methyl-3-oxo-hexa-decanoyl-ACP + H+ + NADPH ⇌ 15-methyl-3-hydroxy-hexa-decanoyl-ACP + NADP+ in the cytosol. 15-methyl-3-oxo-hexa-decanoyl-ACPNADP+ oxidoreductase (EC 1.1.1.100), encoded by CN61_RS05200.
- 15-methyl-3-hydroxy-hexa-decanoyl-ACP → 15-methyl-trans-hexa-dec-2-enoyl-ACP + H2O in the cytosol. 15-methyl-3-hydroxy-hexa-decanoyl-ACP hydro-lyase (EC 4.2.1.59), no gene assigned.
- 15-methyl-trans-hexa-dec-2-enoyl-ACP + H+ + NADPH → 15-methyl-hexa-decanoyl-ACP + NADP+ in the cytosol. 15mtpalm2eACP[c][e]:nad[c]P+ oxidoreductase (A-specific) (EC 1.3.1.10), no gene assigned.
- 2-methylbutanoyl-ACP,2-methylbutyryl-ACP + H+ + Malonyl-[acyl-carrier protein] → 4-methyl-3-oxo-hexanoyl-ACP + acyl carrier protein + CO2 in the cytosol. 4-methyl-3-oxo-hexanoyl-ACPmalonyl-[acyl-carrier-protein] C-acyltransferase (decarboxylating) (EC 2.3.1.41), encoded by CN61_RS05205 and CN61_RS05180.
- 4-methyl-3-oxo-hexanoyl-ACP + H+ + NADPH ⇌ 4-methyl-3-hydroxy-hexanoyl-ACP + NADP+ in the cytosol. 4-methyl-3-oxo-hexanoyl-ACPNADP+ oxidoreductase (EC 1.1.1.100), encoded by CN61_RS05200.
- 4-methyl-3-hydroxy-hexanoyl-ACP → 4-methyl-trans-hex-2-enoyl-ACP + H2O in the cytosol. 4-methyl-3-hydroxy-hexanoyl-ACP hydro-lyase (EC 4.2.1.59), no gene assigned.
- 4-methyl-trans-hex-2-enoyl-ACP + H+ + NADPH → 4-methyl-hexanoyl-ACP + NADP+ in the cytosol. 4mthex2eACP[c][e]:nad[c]P+ oxidoreductase (A-specific) (EC 1.3.1.10), no gene assigned.
- 4-methyl-hexanoyl-ACP + H+ + Malonyl-[acyl-carrier protein] → 6-methyl-3-oxo-octanoyl-ACP + acyl carrier protein + CO2 in the cytosol. 4-methyl-hexanoyl-ACPmalonyl-[acyl-carrier-protein] C-acyltransferase (decarboxylating) (EC 2.3.1.41), encoded by CN61_RS05205 and CN61_RS05180.
- 6-methyl-3-oxo-octanoyl-ACP + H+ + NADPH ⇌ 6-methyl-3-hydroxy-octanoyl-ACP + NADP+ in the cytosol. 6-methyl-3-oxo-octanoyl-ACPNADP+ oxidoreductase (EC 1.1.1.100), encoded by CN61_RS05200.
- 6-methyl-3-hydroxy-octanoyl-ACP → 6-methyl-trans-oct-2-enoyl-ACP + H2O in the cytosol. 6-methyl-3-hydroxy-octanoyl-ACP hydro-lyase (EC 4.2.1.59), no gene assigned.
- 6-methyl-trans-oct-2-enoyl-ACP + H+ + NADH → 6-methyl-octanoyl-ACP + NAD+ in the cytosol. 6-methyl-trans-oct-2-enoyl-ACPNAD+ oxidoreductase (A-specific) (EC 1.3.1.9), no gene assigned.
- 6-methyl-octanoyl-ACP + H+ + Malonyl-[acyl-carrier protein] → 8-methyl-3-oxo-decanoyl-ACP + acyl carrier protein + CO2 in the cytosol. 6-methyl-octanoyl-ACPmalonyl-[acyl-carrier-protein] C-acyltransferase (decarboxylating) (EC 2.3.1.41), encoded by CN61_RS05205 and CN61_RS05180.
- 8-methyl-3-oxo-decanoyl-ACP + H+ + NADPH ⇌ 8-methyl-3-hydroxy-decanoyl-ACP + NADP+ in the cytosol. 8-methyl-3-oxo-decanoyl-ACPNADP+ oxidoreductase (EC 1.1.1.100), encoded by CN61_RS05200.
- 8-methyl-3-hydroxy-decanoyl-ACP → 8-methyl-trans-dec-2-enoyl-ACP + H2O in the cytosol. 8-methyl-3-hydroxy-decanoyl-ACP hydro-lyase (EC 4.2.1.59), no gene assigned.
- 8-methyl-trans-dec-2-enoyl-ACP + H+ + NADH → 8-methyl-decanoyl-ACP + NAD+ in the cytosol. 8-methyl-trans-dec-2-enoyl-ACPNAD+ oxidoreductase (A-specific) (EC 1.3.1.9), no gene assigned.
- 8-methyl-decanoyl-ACP + H+ + Malonyl-[acyl-carrier protein] → 10-methyl-3-oxo-dodecanoyl-ACP + acyl carrier protein + CO2 in the cytosol. 8-methyl-decanoyl-ACPmalonyl-[acyl-carrier-protein] C-acyltransferase (decarboxylating) (EC 2.3.1.41), encoded by CN61_RS05205 and CN61_RS05180.
- 10-methyl-3-oxo-dodecanoyl-ACP + H+ + NADPH ⇌ 10-methyl-3-hydroxy-dodecanoyl-ACP + NADP+ in the cytosol. 10-methyl-3-oxo-dodecanoyl-ACPNADP+ oxidoreductase (EC 1.1.1.100), encoded by CN61_RS05200.
- 10-methyl-3-hydroxy-dodecanoyl-ACP → 10-methyl-trans-dodec-2-enoyl-ACP + H2O in the cytosol. 10-methyl-3-hydroxy-dodecanoyl-ACP hydro-lyase (EC 4.2.1.59), no gene assigned.
- 10-methyl-trans-dodec-2-enoyl-ACP + H+ + NADPH → 10-methyl-dodecanoyl-ACP + NADP+ in the cytosol. 10mtddec2eACP[c][e]:nad[c]P+ oxidoreductase (A-specific) (EC 1.3.1.10), no gene assigned.
- 10-methyl-dodecanoyl-ACP + H+ + Malonyl-[acyl-carrier protein] → 12-methyl-3-oxo-tetra-decanoyl-ACP + acyl carrier protein + CO2 in the cytosol. 10-methyl-dodecanoyl-ACPmalonyl-[acyl-carrier-protein] C-acyltransferase (decarboxylating) (EC 2.3.1.41), encoded by CN61_RS05205 and CN61_RS05180.
- 12-methyl-3-oxo-tetra-decanoyl-ACP + H+ + NADPH ⇌ 12-methyl-3-hydroxy-tetra-decanoyl-ACP + NADP+ in the cytosol. 12-methyl-3-oxo-tetra-decanoyl-ACPNADP+ oxidoreductase (EC 1.1.1.100), encoded by CN61_RS05200.
- 12-methyl-3-hydroxy-tetra-decanoyl-ACP → 12-methyl-trans-tetra-dec-2-enoyl-ACP + H2O in the cytosol. 12-methyl-3-hydroxy-tetra-decanoyl-ACP hydro-lyase (EC 4.2.1.59), no gene assigned.
- 12-methyl-trans-tetra-dec-2-enoyl-ACP + H+ + NADH → 12-methyl-tetra-decanoyl-ACP + NAD+ in the cytosol. 12-methyl-trans-tetra-dec-2-enoyl-ACPNAD+ oxidoreductase (A-specific) (EC 1.3.1.9), no gene assigned.
- 12-methyl-tetra-decanoyl-ACP + H+ + Malonyl-[acyl-carrier protein] → 14-methyl-3-oxo-hexa-decanoyl-ACP + acyl carrier protein + CO2 in the cytosol. 12-methyl-tetra-decanoyl-ACPmalonyl-[acyl-carrier-protein] C-acyltransferase (decarboxylating) (EC 2.3.1.41), encoded by CN61_RS05180 and CN61_RS05205.
- 14-methyl-3-oxo-hexa-decanoyl-ACP + H+ + NADPH ⇌ 14-methyl-3-hydroxy-hexa-decanoyl-ACP + NADP+ in the cytosol. 14-methyl-3-oxo-hexa-decanoyl-ACPNADP+ oxidoreductase (EC 1.1.1.100), encoded by CN61_RS05200.
- 14-methyl-3-hydroxy-hexa-decanoyl-ACP → 14-methyl-trans-hexa-dec-2-enoyl-ACP + H2O in the cytosol. 14-methyl-3-hydroxy-hexa-decanoyl-ACP hydro-lyase (EC 4.2.1.59), no gene assigned.
- 14-methyl-trans-hexa-dec-2-enoyl-ACP + H+ + NADPH → 14-methyl-hexa-decanoyl-ACP + NADP+ in the cytosol. 14mtpalm2eACP[c][e]:nad[c]P+ oxidoreductase (A-specific) (EC 1.3.1.10), no gene assigned.
- 4-methyl-pentanoyl-ACP + H+ + Malonyl-[acyl-carrier protein] → 6-methyl-3-oxo-heptanoyl-ACP + acyl carrier protein + CO2 in the cytosol. 4-methyl-pentanoyl-ACPmalonyl-[acyl-carrier-protein] C-acyltransferase (decarboxylating) (EC 2.3.1.41), encoded by CN61_RS05205 and CN61_RS05180.
- 6-methyl-3-oxo-heptanoyl-ACP + H+ + NADPH ⇌ 6-methyl-3-hydroxy-heptanoyl-ACP + NADP+ in the cytosol. 6-methyl-3-oxo-heptanoyl-ACPNADP+ oxidoreductase (EC 1.1.1.100), encoded by CN61_RS05200.
- 6-methyl-heptanoyl-ACP + H+ + Malonyl-[acyl-carrier protein] → 8-methyl-3-oxo-nonanoyl-ACP + acyl carrier protein + CO2 in the cytosol. 6-methyl-heptanoyl-ACPmalonyl-[acyl-carrier-protein] C-acyltransferase (decarboxylating) (EC 2.3.1.41), encoded by CN61_RS05180 and CN61_RS05205.
- 8-methyl-3-oxo-nonanoyl-ACP + H+ + NADPH ⇌ 8-methyl-3-hydroxy-nonanoyl-ACP + NADP+ in the cytosol. 8-methyl-3-oxo-nonanoyl-ACPNADP+ oxidoreductase (EC 1.1.1.100), encoded by CN61_RS05200.
- 8-methyl-nonanoyl-ACP + H+ + Malonyl-[acyl-carrier protein] → 10-methyl-3-oxo-undecanoyl-ACP + acyl carrier protein + CO2 in the cytosol. 8-methyl-nonanoyl-ACPmalonyl-[acyl-carrier-protein] C-acyltransferase (decarboxylating) (EC 2.3.1.41), encoded by CN61_RS05205 and CN61_RS05180.
- 10-methyl-3-oxo-undecanoyl-ACP + H+ + NADPH ⇌ 10-methyl-3-hydroxy-undecanoyl-ACP + NADP+ in the cytosol. 10-methyl-3-oxo-undecanoyl-ACPNADP+ oxidoreductase (EC 1.1.1.100), encoded by CN61_RS05200.
- Acetyl-ACP + H+ + Malonyl-[acyl-carrier protein] → acyl carrier protein + Acetoacetyl-ACP + CO2 in the cytosol. beta-ketoacyl-ACP synthase (EC 2.3.1.41), encoded by CN61_RS05180 and CN61_RS05205.
- Acetoacetyl-ACP + H+ + NADPH ⇌ (3R)-3-Hydroxyacyl-[acyl-carrier protein] + NADP+ in the cytosol. 3-oxoacyl-[acyl-carrier-protein] reductase (n-C4:0) (EC 1.1.1.100), encoded by CN61_RS05200.
- (3R)-3-Hydroxyacyl-[acyl-carrier protein] → But-2-enoyl-[acyl-carrier protein] + H2O in the cytosol. 3-hydroxyacyl-[acyl-carrier-protein] dehydratase (n-C4:0) (EC 4.2.1.59), no gene assigned.
- But-2-enoyl-[acyl-carrier protein] + H+ + NADH → Butyryl-ACP (n-C4:0ACP) + NAD+ in the cytosol. enoyl-[acyl-carrier-protein] reductase (NADH) (n-C4:0) (EC 1.3.1.9), no gene assigned.
- Butyryl-ACP (n-C4:0ACP) + H+ + Malonyl-[acyl-carrier protein] → 3-Oxohexanoyl-[acyl-carrier protein] + acyl carrier protein + CO2 in the cytosol. 3-oxoacyl-[acyl-carrier-protein] synthase (n-C6:0) (EC 2.3.1.41), encoded by CN61_RS05205 and CN61_RS05180.
- 3-Oxohexanoyl-[acyl-carrier protein] + H+ + NADPH ⇌ (R)-3-Hydroxyhexanoyl-[acyl-carrier protein] + NADP+ in the cytosol. 3-oxoacyl-[acyl-carrier-protein] reductase (n-C6:0) (EC 1.1.1.100), encoded by CN61_RS05200.
- (R)-3-Hydroxyhexanoyl-[acyl-carrier protein] → H2O + trans-Hex-2-enoyl-[acyl-carrier protein] in the cytosol. 3-hydroxyacyl-[acyl-carrier-protein] dehydratase (n-C6:0) (EC 4.2.1.59), no gene assigned.
- H+ + NADH + trans-Hex-2-enoyl-[acyl-carrier protein] → Hexanoyl-ACP (n-C6:0ACP) + NAD+ in the cytosol. enoyl-[acyl-carrier-protein] reductase (NADH) (n-C6:0) (EC 1.3.1.9), no gene assigned.
- H+ + Hexanoyl-ACP (n-C6:0ACP) + Malonyl-[acyl-carrier protein] → 3-Oxooctanoyl-[acyl-carrier protein] + acyl carrier protein + CO2 in the cytosol. 3-oxoacyl-[acyl-carrier-protein] synthase (n-C8:0) (EC 2.3.1.41), encoded by CN61_RS05180 and CN61_RS05205.
- 3-Oxooctanoyl-[acyl-carrier protein] + H+ + NADPH ⇌ (R)-3-Hydroxyoctanoyl-[acyl-carrier protein] + NADP+ in the cytosol. 3-oxoacyl-[acyl-carrier-protein] reductase (n-C8:0) (EC 1.1.1.100), encoded by CN61_RS05200.
- (R)-3-Hydroxyoctanoyl-[acyl-carrier protein] → H2O + trans-Oct-2-enoyl-[acyl-carrier protein] in the cytosol. 3-hydroxyacyl-[acyl-carrier-protein] dehydratase (n-C8:0) (EC 4.2.1.59), no gene assigned.
- H+ + NADH + trans-Oct-2-enoyl-[acyl-carrier protein] → NAD+ + Octanoyl-ACP (n-C8:0ACP) in the cytosol. enoyl-[acyl-carrier-protein] reductase (NADH) (n-C8:0) (EC 1.3.1.9), no gene assigned.
- H+ + Malonyl-[acyl-carrier protein] + Octanoyl-ACP (n-C8:0ACP) → 3-Oxodecanoyl-[acyl-carrier protein] + acyl carrier protein + CO2 in the cytosol. 3-oxoacyl-[acyl-carrier-protein] synthase (n-C10:0) (EC 2.3.1.41), encoded by CN61_RS05205 and CN61_RS05180.
- 3-Oxodecanoyl-[acyl-carrier protein] + H+ + NADPH ⇌ (R)-3-Hydroxydecanoyl-[acyl-carrier protein] + NADP+ in the cytosol. 3-oxoacyl-[acyl-carrier-protein] reductase (n-C10:0) (EC 1.1.1.100), encoded by CN61_RS05200.
- (R)-3-Hydroxydecanoyl-[acyl-carrier protein] → H2O + trans-Dec-2-enoyl-[acyl-carrier protein] in the cytosol. 3-hydroxyacyl-[acyl-carrier-protein] dehydratase (n-C10:0) (EC 4.2.1.59), no gene assigned.
- H+ + NADH + trans-Dec-2-enoyl-[acyl-carrier protein] → Decanoyl-ACP (n-C10:0ACP) + NAD+ in the cytosol. enoyl-[acyl-carrier-protein] reductase (NADH) (n-C10:0) (EC 1.3.1.9), no gene assigned.
- Decanoyl-ACP (n-C10:0ACP) + H+ + Malonyl-[acyl-carrier protein] → 3-Oxododecanoyl-[acyl-carrier protein] + acyl carrier protein + CO2 in the cytosol. 3-oxoacyl-[acyl-carrier-protein] synthase (n-C12:0) (EC 2.3.1.41), encoded by CN61_RS05180 and CN61_RS05205.
- 3-Oxododecanoyl-[acyl-carrier protein] + H+ + NADPH ⇌ (R)-3-Hydroxydodecanoyl-[acyl-carrier protein] + NADP+ in the cytosol. 3-oxoacyl-[acyl-carrier-protein] reductase (n-C12:0) (EC 1.1.1.100), encoded by CN61_RS05200.
- (R)-3-Hydroxydodecanoyl-[acyl-carrier protein] → H2O + trans-Dodec-2-enoyl-[acyl-carrier protein] in the cytosol. 3-hydroxyacyl-[acyl-carrier-protein] dehydratase (n-C12:0) (EC 4.2.1.59), no gene assigned.
- H+ + NADH + trans-Dodec-2-enoyl-[acyl-carrier protein] → Dodecanoyl-ACP (n-C12:0ACP) + NAD+ in the cytosol. enoyl-[acyl-carrier-protein] reductase (NADH) (n-C12:0) (EC 1.3.1.9), no gene assigned.
- Dodecanoyl-ACP (n-C12:0ACP) + H+ + Malonyl-[acyl-carrier protein] → 3-Oxotetradecanoyl-[acyl-carrier protein] + acyl carrier protein + CO2 in the cytosol. 3-oxoacyl-[acyl-carrier-protein] synthase (n-C14:0) (EC 2.3.1.41), encoded by CN61_RS05180 and CN61_RS05205.
- 3-Oxotetradecanoyl-[acyl-carrier protein] + H+ + NADPH ⇌ (R)-3-Hydroxytetradecanoyl-[acyl-carrier protein] + NADP+ in the cytosol. 3-oxoacyl-[acyl-carrier-protein] reductase (n-C14:0) (EC 1.1.1.100), encoded by CN61_RS05200.
- (R)-3-Hydroxytetradecanoyl-[acyl-carrier protein] → H2O + trans-Tetradec-2-enoyl-[acyl-carrier protein] in the cytosol. 3-hydroxyacyl-[acyl-carrier-protein] dehydratase (n-C14:0) (EC 4.2.1.59), no gene assigned.
- H+ + NADH + trans-Tetradec-2-enoyl-[acyl-carrier protein] → Myristoyl-ACP (n-C14:0ACP) + NAD+ in the cytosol. enoyl-[acyl-carrier-protein] reductase (NADH) (n-C14:0) (EC 1.3.1.9), no gene assigned.
- H+ + Malonyl-[acyl-carrier protein] + Myristoyl-ACP (n-C14:0ACP) → 3-Oxohexadecanoyl-[acyl-carrier protein] + acyl carrier protein + CO2 in the cytosol. 3-oxoacyl-[acyl-carrier-protein] synthase (n-C16:0) (EC 2.3.1.41), encoded by CN61_RS05205 and CN61_RS05180.
- 3-Oxohexadecanoyl-[acyl-carrier protein] + H+ + NADPH ⇌ R-3-hydroxypalmitoyl-[acyl-carrier protein] + NADP+ in the cytosol. 3-oxoacyl-[acyl-carrier-protein] reductase (n-C16:0) (EC 1.1.1.100), encoded by CN61_RS05200.
- R-3-hydroxypalmitoyl-[acyl-carrier protein] → H2O + trans-Hexadec-2-enoyl-[acyl-carrier protein] in the cytosol. 3-hydroxyacyl-[acyl-carrier-protein] dehydratase (n-C16:0) (EC 4.2.1.59), no gene assigned.
- H+ + NADH + trans-Hexadec-2-enoyl-[acyl-carrier protein] → NAD+ + Palmitoyl-ACP (n-C16:0ACP) in the cytosol. enoyl-[acyl-carrier-protein] reductase (NADH) (n-C16:0) (EC 1.3.1.9), no gene assigned.
- H+ + Malonyl-[acyl-carrier protein] + Palmitoyl-ACP (n-C16:0ACP) → 3-Oxooctadecanoyl-[acyl-carrier protein] + acyl carrier protein + CO2 in the cytosol. 3-oxoacyl-[acyl-carrier-protein] synthase (n-C18:0) (EC 2.3.1.41), encoded by CN61_RS05205 and CN61_RS05180.
- 3-Oxooctadecanoyl-[acyl-carrier protein] + H+ + NADPH ⇌ (R)-3-Hydroxyoctadecanoyl-[acyl-carrier protein] + NADP+ in the cytosol. 3-oxoacyl-[acyl-carrier-protein] reductase (n-C18:0) (EC 1.1.1.100), encoded by CN61_RS05200.
- (R)-3-Hydroxyoctadecanoyl-[acyl-carrier protein] → H2O + trans-octadec-2-enoyl-[acyl-carrier protein] in the cytosol. 3-hydroxyacyl-[acyl-carrier-protein] dehydratase (n-C18:0) (EC 4.2.1.59), no gene assigned.
- H+ + NADH + trans-octadec-2-enoyl-[acyl-carrier protein] → NAD+ + Octadecanoyl-ACP (n-C18:0ACP) in the cytosol. enoyl-[acyl-carrier-protein] reductase (NADH) (n-C18:0) (EC 1.3.1.9), no gene assigned.

Genes: CN61_RS05200, CN61_RS05205, CN61_RS05180

Subsystem: Fatty acid synthesis